Model Exported from COBRA Toolbox (emilpaulitz/PCM): MetaCyc:serotonin and melatonin biosynthesis II
Organism: an organism or community that the file does not name
8 reactions and 2 genes.

1. transport of tryptophan
   L-Tryptophan [chloroplast] => L-Tryptophan [cytosol] + Melatonin biosynthesis ex-/import constraint [chloroplast]

2. transport of 5-methoxytryptamine
   5-Methoxytryptamine [cytosol] + Melatonin biosynthesis ex-/import constraint [chloroplast] => 5-Methoxytryptamine [chloroplast]

3. SNAT reaction producing melatonin
   [FA0705] CoA 2:0 [Acetyl coenzyme A] + 5-Methoxytryptamine + 0.607485 prot_Q7X9V3 => Melatonin + CoA  (chloroplast)
   Genes: At1g32070

4. transport of melatonin
   Melatonin [chloroplast] => Melatonin [cytosol] + Melatonin precursor export pseudo metabolite [chloroplast]

5. transport of serotonin
   Serotonin [cytosol] + Melatonin biosynthesis ex-/import constraint [chloroplast] => Serotonin [chloroplast]

6. acetyl-CoA:aralkylamine N-acetyltransferase, EC 2.3.1.87
   [FA0705] CoA 2:0 [Acetyl coenzyme A] + Serotonin + 0.234352 prot_Q9C666 => N-Acetylserotonin + CoA  (chloroplast)
   Genes: At1g26220
   Rhea 25217, 25218; KEGG R02911; MetaNetX MNXR146465
   Note: Imported from aragem model, gpr from Uniprot

7. transport of N-Acetylserotonin
   N-Acetylserotonin [chloroplast] => N-Acetylserotonin [cytosol] + Melatonin precursor export pseudo metabolite [chloroplast]

8. acetyl-CoA:aralkylamine N-acetyltransferase, EC 2.3.1.87
   [FA0705] CoA 2:0 [Acetyl coenzyme A] + Serotonin + 0.307261 prot_Q7X9V3 => N-Acetylserotonin + CoA  (chloroplast)
   Genes: At1g32070
   Rhea 25217, 25218; KEGG R02911; MetaNetX MNXR146465
   Note: Imported from aragem model, gpr from Uniprot

Genes: At1g26220, At1g32070